# Biosynthesis of cofactors - Neorhizobium sp. SOG26 (part 2 of 2)
KEGG pathway neo01240
Organism: Neorhizobium sp. SOG26 (Prokaryotes > Bacteria > Alphaproteobacteria > Neorhizobium)
Projected from a reference pathway through KEGG orthologs, so not all of it need apply to this organism.

Pimeloyl-ACP biosynthesis, BioC-BioH pathway, malonyl-ACP => pimeloyl-ACP (module M00572, partly present)
2. Malonyl-[acp] methyl ester => 3-Ketoglutaryl-[acp] methyl ester. Malonyl-[acp] methyl ester + Malonyl-[acyl-carrier protein] <=> 3-Ketoglutaryl-[acp] methyl ester + CO2 + Acyl-carrier protein (R10115, EC 2.3.1.179, 2.3.1.41). Catalysed by 3-oxoacyl-[acyl-carrier-protein] synthase I: CYG48_15485; 3-oxoacyl-[acyl-carrier-protein] synthase II: fabF (CYG48_03760), CYG48_06630, CYG48_06635.
3. 3-Ketoglutaryl-[acp] methyl ester => 3-Hydroxyglutaryl-[acp] methyl ester. 3-Ketoglutaryl-[acp] methyl ester + NADPH + H+ <=> 3-Hydroxyglutaryl-[acp] methyl ester + NADP+ (R10116, EC 1.1.1.100). Catalysed by 3-oxoacyl-[acyl-carrier protein] reductase: CYG48_03205, fabG (CYG48_03750), CYG48_11315, CYG48_17280, CYG48_19165, CYG48_19295, CYG48_20575.
4. 3-Hydroxyglutaryl-[acp] methyl ester => Enoylglutaryl-[acp] methyl ester. 3-Hydroxyglutaryl-[acp] methyl ester <=> Enoylglutaryl-[acp] methyl ester + H2O (R10117, EC 4.2.1.59). Catalysed by 3-hydroxyacyl-[acyl-carrier-protein] dehydratase: fabZ (CYG48_06420), CYG48_06625.
5. Enoylglutaryl-[acp] methyl ester => Glutaryl-[acp] methyl ester. Enoylglutaryl-[acp] methyl ester + NADPH + H+ <=> Glutaryl-[acp] methyl ester + NADP+ (R10118, EC 1.3.1.10). Catalysed by enoyl-[acyl-carrier protein] reductase I: CYG48_02125, CYG48_15480.
6. Glutaryl-[acp] methyl ester => 3-Ketopimeloyl-[acp] methyl ester. Glutaryl-[acp] methyl ester + Malonyl-[acyl-carrier protein] <=> 3-Ketopimeloyl-[acp] methyl ester + CO2 + Acyl-carrier protein (R10119, EC 2.3.1.179, 2.3.1.41). Catalysed by 3-oxoacyl-[acyl-carrier-protein] synthase I: CYG48_15485; 3-oxoacyl-[acyl-carrier-protein] synthase II: fabF, CYG48_06630, CYG48_06635.
7. 3-Ketopimeloyl-[acp] methyl ester => 3-Hydroxypimeloyl-[acp] methyl ester. 3-Ketopimeloyl-[acp] methyl ester + NADPH + H+ <=> 3-Hydroxypimeloyl-[acp] methyl ester + NADP+ (R10120, EC 1.1.1.100). Catalysed by 3-oxoacyl-[acyl-carrier protein] reductase: CYG48_03205, fabG, CYG48_11315, CYG48_17280, CYG48_19165, CYG48_19295, CYG48_20575.
8. 3-Hydroxypimeloyl-[acp] methyl ester => Enoylpimeloyl-[acp] methyl ester. 3-Hydroxypimeloyl-[acp] methyl ester <=> Enoylpimeloyl-[acp] methyl ester + H2O (R10121, EC 4.2.1.59). Catalysed by 3-hydroxyacyl-[acyl-carrier-protein] dehydratase: fabZ, CYG48_06625.
9. Enoylpimeloyl-[acp] methyl ester => Pimeloyl-[acyl-carrier protein] methyl ester. Enoylpimeloyl-[acp] methyl ester + NADPH + H+ <=> Pimeloyl-[acyl-carrier protein] methyl ester + NADP+ (R10122, EC 1.3.1.10). Catalysed by enoyl-[acyl-carrier protein] reductase I: CYG48_02125, CYG48_15480.
10. Pimeloyl-[acyl-carrier protein] methyl ester => Pimeloyl-[acyl-carrier protein]. Reaction R09725. No gene is listed for this step.

Tetrahydrofolate biosynthesis, mediated by ribA and trpF, GTP => THF (module M00840, partly present)
1. GTP => 2,5-Diamino-6-(5-phospho-D-ribosylamino)pyrimidin-4(3H)-one. Reaction R00425 (ribB), as in step 1 of module M00125.
2. 2,5-Diamino-6-(5-phospho-D-ribosylamino)pyrimidin-4(3H)-one => Dihydroneopterin phosphate. Reaction R11072. No gene is listed for this step.
3. Dihydroneopterin phosphate => 7,8-Dihydroneopterin. Reaction R04621. No gene is listed for this step.
4. 7,8-Dihydroneopterin => 6-(Hydroxymethyl)-7,8-dihydropterin. 7,8-Dihydroneopterin <=> Glycolaldehyde + 6-(Hydroxymethyl)-7,8-dihydropterin (R03504, EC 4.1.2.25). Catalysed by 7,8-dihydroneopterin aldolase/epimerase/oxygenase: folB (CYG48_07295).
5. 6-(Hydroxymethyl)-7,8-dihydropterin => 6-Hydroxymethyl-7,8-dihydropterin diphosphate. ATP + 6-(Hydroxymethyl)-7,8-dihydropterin <=> AMP + 6-Hydroxymethyl-7,8-dihydropterin diphosphate (R03503, EC 2.7.6.3). Catalysed by 2-amino-4-hydroxy-6-hydroxymethyldihydropteridine diphosphokinase: folK (CYG48_07290).
6. From the product of step 4: 6-(Hydroxymethyl)-7,8-dihydropterin => Dihydropteroate. 6-(Hydroxymethyl)-7,8-dihydropterin + 4-Aminobenzoate <=> Dihydropteroate + H2O (R03066, EC 2.5.1.15). Catalysed by dihydropteroate synthase: folP (CYG48_07300).
7. From the product of step 5: 6-Hydroxymethyl-7,8-dihydropterin diphosphate => Dihydropteroate. 6-Hydroxymethyl-7,8-dihydropterin diphosphate + 4-Aminobenzoate <=> Diphosphate + Dihydropteroate (R03067, EC 2.5.1.15). Catalysed by dihydropteroate synthase: folP.
8. Dihydropteroate => Dihydrofolate. ATP + Dihydropteroate + L-Glutamate <=> ADP + Orthophosphate + Dihydrofolate (R02237, EC 6.3.2.12, 6.3.2.17). Catalysed by dihydrofolate synthase / folylpolyglutamate synthase: CYG48_15130.
9. Dihydrofolate <=> Tetrahydrofolate. Tetrahydrofolate + NAD+ <=> Dihydrofolate + NADH + H+ (R00936, EC 1.5.1.3). Catalysed by dihydrofolate reductase: CYG48_07485. Alternatively: Tetrahydrofolate + NADP+ <=> Dihydrofolate + NADPH + H+ (R00939, EC 1.5.1.3). Catalysed by dihydrofolate reductase: CYG48_07485.

De novo pyrimidine biosynthesis, glutamine (+ PRPP) => UMP (module M00051, partly present)
1. L-Glutamine => Carbamoyl phosphate. 2 ATP + L-Glutamine + HCO3- + H2O <=> 2 ADP + Orthophosphate + L-Glutamate + Carbamoyl phosphate (R00575, EC 6.3.5.5). Catalysed by carbamoyl-phosphate synthase large subunit: CYG48_09075; carbamoyl-phosphate synthase small subunit: CYG48_09050.
2. Carbamoyl phosphate => N-Carbamoyl-L-aspartate. Carbamoyl phosphate + L-Aspartate <=> Orthophosphate + N-Carbamoyl-L-aspartate (R01397, EC 2.1.3.2). Catalysed by aspartate carbamoyltransferase catalytic subunit: pyrB (CYG48_04650).
3. N-Carbamoyl-L-aspartate => (S)-Dihydroorotate. (S)-Dihydroorotate + H2O <=> N-Carbamoyl-L-aspartate (R01993, EC 3.5.2.3). Catalysed by dihydroorotase: CYG48_00385, CYG48_04645, CYG48_21100.
4. (S)-Dihydroorotate => Orotate. (S)-Dihydroorotate + Quinone <=> Orotate + Hydroquinone (R01868, EC 1.3.5.2). Catalysed by dihydroorotate dehydrogenase: CYG48_00615.
5. Orotate + 5-Phospho-alpha-D-ribose 1-diphosphate => Orotidine 5'-phosphate. Orotidine 5'-phosphate + Diphosphate <=> Orotate + 5-Phospho-alpha-D-ribose 1-diphosphate (R01870, EC 2.4.2.10). Catalysed by orotate phosphoribosyltransferase: CYG48_00395.
6. Orotidine 5'-phosphate => UMP. Orotidine 5'-phosphate <=> UMP + CO2 (R00965, EC 4.1.1.23). Catalysed by orotidine-5'-phosphate decarboxylase: CYG48_16455.

Ubiquinone biosynthesis, prokaryotes, chorismate (+ polyprenyl-PP) => ubiquinol (module M00117, partly present)
1. Chorismate <=> 4-Hydroxybenzoate. Reaction R01302. No gene is listed for this step.
2. 4-Hydroxybenzoate + all-trans-Polyprenyl diphosphate => 4-Hydroxy-3-polyprenylbenzoate. all-trans-Polyprenyl diphosphate + 4-Hydroxybenzoate <=> 4-Hydroxy-3-polyprenylbenzoate + Diphosphate (R05000, EC 2.5.1.39). Catalysed by 4-hydroxybenzoate polyprenyltransferase: ubiA (CYG48_01935).
3. 4-Hydroxy-3-polyprenylbenzoate => 2-Polyprenylphenol. Reaction R04985. No gene is listed for this step.
4. 2-Polyprenylphenol => 2-Polyprenyl-6-hydroxyphenol. Reaction R08768. No gene is listed for this step.
5. 2-Polyprenyl-6-hydroxyphenol => 2-Polyprenyl-6-methoxyphenol. 2-Polyprenyl-6-hydroxyphenol + S-Adenosyl-L-methionine <=> 2-Polyprenyl-6-methoxyphenol + S-Adenosyl-L-homocysteine (R08769, EC 2.1.1.222). Catalysed by 2-polyprenyl-6-hydroxyphenyl methylase / 3-demethylubiquinone-9 3-methyltransferase: CYG48_12580.
6. 2-Polyprenyl-6-methoxyphenol => 2-Methoxy-6-all-trans-polyprenyl-1,4-benzoquinol. 2-Polyprenyl-6-methoxyphenol + Oxygen <=> 2-Methoxy-6-all-trans-polyprenyl-1,4-benzoquinol + H2O (R12658, EC 1.14.13.-). Catalysed by 2-octaprenyl-6-methoxyphenol hydroxylase: CYG48_06970, CYG48_14035.
7. 2-Methoxy-6-all-trans-polyprenyl-1,4-benzoquinol => 5-Methoxy-2-methyl-3-(all-trans-polyprenyl)benzene-1,4-diol. S-Adenosyl-L-methionine + 2-Methoxy-6-all-trans-polyprenyl-1,4-benzoquinol <=> S-Adenosyl-L-homocysteine + 5-Methoxy-2-methyl-3-(all-trans-polyprenyl)benzene-1,4-diol (R09737, EC 2.1.1.201). Catalysed by demethylmenaquinone methyltransferase / 2-methoxy-6-polyprenyl-1,4-benzoquinol methylase: CYG48_16560.
8. 5-Methoxy-2-methyl-3-(all-trans-polyprenyl)benzene-1,4-diol => 3-Demethylubiquinol. Reaction R12067. No gene is listed for this step.
9. 3-Demethylubiquinol => Ubiquinol. S-Adenosyl-L-methionine + 3-Demethylubiquinol <=> S-Adenosyl-L-homocysteine + Ubiquinol (R12657, EC 2.1.1.64). Catalysed by 2-polyprenyl-6-hydroxyphenyl methylase / 3-demethylubiquinone-9 3-methyltransferase: CYG48_12580.

Pyridoxal phosphate biosynthesis, erythrose-4P => pyridoxal-P (module M00124, partly present)
1. D-Erythrose 4-phosphate <=> 4-Phospho-D-erythronate. Reaction R01825. No gene is listed for this step.
2. 4-Phospho-D-erythronate <=> 2-Oxo-3-hydroxy-4-phosphobutanoate. Reaction R04210. No gene is listed for this step.
3. 2-Oxo-3-hydroxy-4-phosphobutanoate <=> O-Phospho-4-hydroxy-L-threonine. O-Phospho-4-hydroxy-L-threonine + 2-Oxoglutarate <=> 2-Oxo-3-hydroxy-4-phosphobutanoate + L-Glutamate (R05085, EC 2.6.1.52). Catalysed by phosphoserine aminotransferase: CYG48_10545.
4. O-Phospho-4-hydroxy-L-threonine => 2-Amino-3-oxo-4-phosphonooxybutyrate. O-Phospho-4-hydroxy-L-threonine + NAD+ <=> 2-Amino-3-oxo-4-phosphonooxybutyrate + NADH + H+ (R05681, EC 1.1.1.262). Catalysed by 4-hydroxythreonine-4-phosphate dehydrogenase: CYG48_03790.
5. 2-Amino-3-oxo-4-phosphonooxybutyrate => 3-Amino-2-oxopropyl phosphate. 2-Amino-3-oxo-4-phosphonooxybutyrate <=> 3-Amino-2-oxopropyl phosphate + CO2 (R07406, EC 1.1.1.262). Catalysed by 4-hydroxythreonine-4-phosphate dehydrogenase: CYG48_03790.
6. 3-Amino-2-oxopropyl phosphate => Pyridoxine phosphate. 3-Amino-2-oxopropyl phosphate + 1-Deoxy-D-xylulose 5-phosphate <=> Pyridoxine phosphate + Orthophosphate + 2 H2O (R05838, EC 2.6.99.2). Catalysed by pyridoxine 5-phosphate synthase: CYG48_07400.
7. Pyridoxine phosphate => Pyridoxal phosphate. Pyridoxine phosphate + Oxygen <=> Hydrogen peroxide + Pyridoxal phosphate (R00278, EC 1.4.3.5). Catalysed by pyridoxamine 5'-phosphate oxidase: pdxH (CYG48_02140).

Further reactions
- 4-Amino-2-methyl-5-(phosphooxymethyl)pyrimidine => 4-Amino-5-hydroxymethyl-2-methylpyrimidine diphosphate. ATP + 4-Amino-2-methyl-5-(phosphooxymethyl)pyrimidine <=> ADP + 4-Amino-5-hydroxymethyl-2-methylpyrimidine diphosphate (R04509, EC 2.7.4.7). Catalysed by hydroxymethylpyrimidine/phosphomethylpyrimidine kinase: thiD (CYG48_21420).
- 4-Amino-5-hydroxymethyl-2-methylpyrimidine diphosphate + 2-(2-Carboxy-4-methylthiazol-5-yl)ethyl phosphate => Thiamin monophosphate. 4-Amino-5-hydroxymethyl-2-methylpyrimidine diphosphate + 2-(2-Carboxy-4-methylthiazol-5-yl)ethyl phosphate <=> Thiamin monophosphate + Diphosphate + CO2 (R10712, EC 2.5.1.3). Catalysed by thiamine-phosphate pyrophosphorylase: CYG48_10845, thiE (CYG48_21415).
- Demethylmenaquinol => Menaquinol. Demethylmenaquinol + S-Adenosyl-L-methionine <=> Menaquinol + S-Adenosyl-L-homocysteine (R09736, EC 2.1.1.163). Catalysed by demethylmenaquinone methyltransferase / 2-methoxy-6-polyprenyl-1,4-benzoquinol methylase: CYG48_16560.
- Coproporphyrin III => Fe-coproporphyrin III. Fe-coproporphyrin III + 2 H+ <=> Coproporphyrin III + Fe2+ (R11329, EC 4.99.1.9). Catalysed by protoporphyrin/coproporphyrin ferrochelatase: CYG48_10965.
- L-Tryptophan => L-Formylkynurenine. L-Tryptophan + Oxygen <=> L-Formylkynurenine (R00678, EC 1.13.11.11). Catalysed by tryptophan 2,3-dioxygenase: kynA (CYG48_14520).
- 3-Hydroxy-L-kynurenine => 3-Hydroxyanthranilate. 3-Hydroxy-L-kynurenine + H2O <=> 3-Hydroxyanthranilate + L-Alanine (R02668, EC 3.7.1.3). Catalysed by kynureninase: kynU (CYG48_14515).
- Nicotinate D-ribonucleotide => Deamino-NAD+. ATP + Nicotinate D-ribonucleotide <=> Diphosphate + Deamino-NAD+ (R03005, EC 2.7.7.18). Catalysed by nicotinate-nucleotide adenylyltransferase: CYG48_14795.
- Deamino-NAD+ => NAD+. ATP + Deamino-NAD+ + Ammonia <=> AMP + Diphosphate + NAD+ (R00189, EC 6.3.1.5). Catalysed by NAD+ synthase: nadE (CYG48_00430), CYG48_04155, CYG48_07370.
- Glycine => Iminoglycine. Glycine + Oxygen <=> Iminoglycine + Hydrogen peroxide (R07463, EC 1.4.3.19). Catalysed by glycine oxidase: CYG48_09910.
- Glycine => 5-Aminolevulinate. Succinyl-CoA + Glycine <=> 5-Aminolevulinate + CoA + CO2 (R00830, EC 2.3.1.37). Catalysed by 5-aminolevulinate synthase: hemA (CYG48_13440).
- Sirohydrochlorin => Siroheme. Siroheme + 2 H+ <=> Fe2+ + Sirohydrochlorin (R02864, EC 4.99.1.4). Catalysed by uroporphyrin-III C-methyltransferase / precorrin-2 dehydrogenase / sirohydrochlorin ferrochelatase: cobA.
- D-Glucose 1-phosphate => UDP-glucose. UTP + D-Glucose 1-phosphate <=> Diphosphate + UDP-glucose (R00289, EC 2.7.7.9). Catalysed by UTP--glucose-1-phosphate uridylyltransferase: galU (CYG48_10995).
- UDP-glucose => UDP-glucuronate. UDP-glucose + H2O + 2 NAD+ <=> UDP-glucuronate + 2 NADH + 2 H+ (R00286, EC 1.1.1.22). Catalysed by UDPglucose 6-dehydrogenase: CYG48_05160.
- L-Gulonate => L-Gulono-1,4-lactone. L-Gulono-1,4-lactone + H2O <=> L-Gulonate (R02933, EC 3.1.1.17). Catalysed by gluconolactonase: CYG48_17140.
- 2-Dehydropantoate => (R)-Pantoate. (R)-Pantoate + NADP+ <=> 2-Dehydropantoate + NADPH + H+ (R02472, EC 1.1.1.169). Catalysed by 2-dehydropantoate 2-reductase: CYG48_19040.
- Thiamine => Thiamin diphosphate. ATP + Thiamine <=> AMP + Thiamin diphosphate (R00619, EC 2.7.6.2). Catalysed by thiamine pyrophosphokinase: CYG48_14085.
- L-Valine <=> 3-Methyl-2-oxobutanoic acid. L-Valine + 2-Oxoglutarate <=> 3-Methyl-2-oxobutanoic acid + L-Glutamate (R01214, EC 2.6.1.42). Catalysed by branched-chain amino acid aminotransferase: CYG48_02710.
- 3-Aminopropanal => beta-Alanine. 3-Aminopropanal + NAD+ + H2O <=> beta-Alanine + NADH + H+ (R00904, EC 1.2.1.3). Catalysed by aldehyde dehydrogenase (NAD+): CYG48_19160.
- Chorismate => 4-Amino-4-deoxychorismate. Chorismate + L-Glutamine <=> 4-Amino-4-deoxychorismate + L-Glutamate (R01716, EC 2.6.1.85). Catalysed by para-aminobenzoate synthetase component I: pabB (CYG48_10940).
- 4-Amino-4-deoxychorismate => 4-Aminobenzoate. 4-Amino-4-deoxychorismate <=> 4-Aminobenzoate + Pyruvate (R05553, EC 4.1.3.38). Catalysed by 4-amino-4-deoxychorismate lyase: CYG48_10945.
- Phylloquinone => Phylloquinol. Phylloquinone + NADH + H+ <=> Phylloquinol + NAD+ (R03816, EC 1.6.5.2). Catalysed by NAD(P)H dehydrogenase (quinone): CYG48_05495; NAD(P)H dehydrogenase (quinone): CYG48_07390.
- Heme => Heme O. Heme + H2O + trans,trans-Farnesyl diphosphate <=> Heme O + Diphosphate (R07411, EC 2.5.1.141). Catalysed by heme o synthase: CYG48_02170.
- Heme O => Heme A. Heme O + H2O + 2 Acceptor <=> Heme A + 2 Reduced acceptor (R07412, EC 1.17.99.9). Catalysed by heme a synthase: CYG48_04225.
- GTP => 7,8-Dihydroneopterin 3'-triphosphate. GTP + H2O <=> 7,8-Dihydroneopterin 3'-triphosphate + Formate (R00424, EC 3.5.4.16). Catalysed by GTP cyclohydrolase IA: folE (CYG48_07740).
- 4-Methyl-5-(2-phosphooxyethyl)thiazole + 4-Amino-5-hydroxymethyl-2-methylpyrimidine diphosphate => Thiamin monophosphate. 4-Amino-5-hydroxymethyl-2-methylpyrimidine diphosphate + 4-Methyl-5-(2-phosphooxyethyl)thiazole <=> Diphosphate + Thiamin monophosphate (R03223, EC 2.5.1.3). Catalysed by thiamine-phosphate pyrophosphorylase: CYG48_10845, thiE.
- Menaquinone => Menaquinol. Menaquinone + H+ + NADH <=> Menaquinol + NAD+ (R02964, EC 1.6.5.2). Catalysed by NAD(P)H dehydrogenase (quinone): CYG48_05495; NAD(P)H dehydrogenase (quinone): CYG48_07390.
- NAD+ => NADP+. ATP + NAD+ <=> ADP + NADP+ (R00104, EC 2.7.1.23). Catalysed by NAD+ kinase: CYG48_04780.
- Dihydrofolate <=> Folate. Dihydrofolate + NAD+ <=> Folate + NADH + H+ (R02235, EC 1.5.1.3). Catalysed by dihydrofolate reductase: CYG48_07485.
- Folate => Tetrahydrofolate. Tetrahydrofolate + 2 NAD+ <=> Folate + 2 NADH + 2 H+ (R00937, EC 1.5.1.3). Catalysed by dihydrofolate reductase: CYG48_07485.
- Tetrahydrofolate <=> THF-L-glutamate. ATP + Tetrahydrofolate + L-Glutamate <=> ADP + Orthophosphate + THF-L-glutamate (R00942, EC 6.3.2.17). Catalysed by dihydrofolate synthase / folylpolyglutamate synthase: CYG48_15130.
- Folate => Tetrahydrofolate. Tetrahydrofolate + 2 NADP+ <=> Folate + 2 NADPH + 2 H+ (R00940, EC 1.5.1.3). Catalysed by dihydrofolate reductase: CYG48_07485.
- Dihydrofolate <=> Folate. Dihydrofolate + NADP+ <=> Folate + NADPH + H+ (R02236, EC 1.5.1.3). Catalysed by dihydrofolate reductase: CYG48_07485.
- UDP-glucuronate <=> UDP-D-galacturonate (R01385, EC 5.1.3.6). Catalysed by UDP-glucuronate 4-epimerase: CYG48_16050.
- 4-Amino-5-hydroxymethyl-2-methylpyrimidine => 4-Amino-2-methyl-5-(phosphooxymethyl)pyrimidine. ATP + 4-Amino-5-hydroxymethyl-2-methylpyrimidine <=> ADP + 4-Amino-2-methyl-5-(phosphooxymethyl)pyrimidine (R03471, EC 2.7.1.49). Catalysed by hydroxymethylpyrimidine/phosphomethylpyrimidine kinase: thiD.
- 5-(2-Hydroxyethyl)-4-methylthiazole => 4-Methyl-5-(2-phosphooxyethyl)thiazole. ATP + 5-(2-Hydroxyethyl)-4-methylthiazole <=> ADP + 4-Methyl-5-(2-phosphooxyethyl)thiazole (R04448, EC 2.7.1.50). Catalysed by hydroxyethylthiazole kinase: CYG48_21410.
- Enzyme N6-(dihydrolipoyl)lysine <=> Enzyme N6-(lipoyl)lysine. Enzyme N6-(dihydrolipoyl)lysine + NAD+ <=> Enzyme N6-(lipoyl)lysine + NADH + H+ (R07618, EC 1.8.1.4). Catalysed by dihydrolipoyl dehydrogenase: lpdA (CYG48_08060), lpdA (CYG48_10375), CYG48_13590.
- Pyridoxal <=> Pyridoxal phosphate. ATP + Pyridoxal <=> ADP + Pyridoxal phosphate (R00174, EC 2.7.1.35). Catalysed by pyridoxine kinase: CYG48_14905.
- L-Methionine => S-Adenosyl-L-methionine. Orthophosphate + Diphosphate + S-Adenosyl-L-methionine <=> ATP + L-Methionine + H2O (R00177, EC 2.5.1.6). Catalysed by S-adenosylmethionine synthetase: CYG48_00210.
- Nicotinamide => Nicotinate. Nicotinamide + H2O <=> Nicotinate + Ammonia (R01268, EC 3.5.1.19). Catalysed by nicotinamidase/pyrazinamidase: CYG48_08310.
- Nicotinate => Nicotinate D-ribonucleotide. Nicotinate D-ribonucleotide + Diphosphate + ADP + Orthophosphate <=> Nicotinate + 5-Phospho-alpha-D-ribose 1-diphosphate + ATP + H2O + H+ (R01724, EC 6.3.4.21). Catalysed by nicotinate phosphoribosyltransferase: pncB (CYG48_16035).
- Cob(I)alamin => Cobamide coenzyme. ATP + Cob(I)alamin <=> Triphosphate + Cobamide coenzyme (R01492, EC 2.5.1.17). Catalysed by cob(I)alamin adenosyltransferase: CYG48_12930; cob(I)alamin adenosyltransferase: cobO.
- Pyridoxine <=> Pyridoxine phosphate. ATP + Pyridoxine <=> ADP + Pyridoxine phosphate (R01909, EC 2.7.1.35). Catalysed by pyridoxine kinase: CYG48_14905.
- L-Cysteine => [Enzyme]-S-sulfanylcysteine. [Enzyme]-cysteine + L-Cysteine <=> [Enzyme]-S-sulfanylcysteine + L-Alanine (R07460, EC 2.8.1.7). Catalysed by cysteine desulfurase: CYG48_06890.
- 7,8-Dihydrobiopterin => Tetrahydrobiopterin. Tetrahydrobiopterin + NADP+ <=> 7,8-Dihydrobiopterin + NADPH + H+ (R11765, EC 1.5.1.3). Catalysed by dihydrofolate reductase: CYG48_07485.
- THF-polyglutamate <=> THF-polyglutamate. ATP + THF-polyglutamate(n) + L-Glutamate <=> ADP + Orthophosphate + THF-polyglutamate(n+1) (R04241, EC 6.3.2.17). Catalysed by dihydrofolate synthase / folylpolyglutamate synthase: CYG48_15130.

Modules complete in this genome
- Adenine ribonucleotide biosynthesis, IMP => ADP,ATP (M00049)
- Pyrimidine ribonucleotide biosynthesis, UMP => UDP/UTP,CDP/CTP (M00052)
- C1-unit interconversion, prokaryotes (M00140)
- Glutathione biosynthesis, glutamate => glutathione (M00118)
- Coenzyme A biosynthesis, pantothenate => CoA (M00120)
- Lipoic acid biosynthesis, plants and bacteria, octanoyl-ACP => dihydrolipoyl-E2/H (M00881)
- Molybdenum cofactor biosynthesis, GTP => molybdenum cofactor (M00880)
